KBase model GCF_001688625.2: Lysine biosynthesis
Organism: Flavonifractor plautii
7 reactions and 5 genes.
The model file names no subsystems; reactions are grouped by the subsystem or pathway that their identifiers have in BiGG, VMH, KEGG or MetaCyc, so a group may be only a fragment of its pathway.

reaction | equation | compartment | EC | gene rule | PMID
LL-2,6-Diaminoheptanedioate 2-epimerase | LL-2,6-Diaminopimelate <-> meso-2,6-Diaminopimelate | cytosol | 5.1.1.7 | A4U99_RS15775 | -
UDP-N-acetylmuramoyl-L-alanyl-D-glutamate:(L)-meso-2,6-diaminoheptanedioate gamma-ligase (ADP-forming) | ATP + meso-2,6-Diaminopimelate + UDP-N-acetylmuramoyl-L-alanyl-D-glutamate -> ADP + Phosphate + H+ + UDP-N-acetylmuramoyl-L-alanyl-D-gamma-glutamyl-meso-2-6-diaminopimelate | cytosol | 6.3.2.13 | A4U99_RS05670 and A4U99_RS01420 | -
UDP-N-acetylmuramoyl-L-alanyl-D-glutamyl-meso-2,6-diaminoheptanedioate:D-alanyl-D-alanine ligase(ADP-forming) | ATP + Ala-Ala + UDP-N-acetylmuramoyl-L-alanyl-D-gamma-glutamyl-meso-2-6-diaminopimelate -> ADP + Phosphate + H+ + UDP-N-acetylmuramoyl-L-alanyl-D-glutamyl-6-carboxy-L-lysyl-D-alanyl- D-alanine | cytosol | 6.3.2.10, 6.3.2.15 | - | -
meso-2,6-diaminoheptanedioate:NADP+ oxidoreductase (deaminating) | H2O + NADP + meso-2,6-Diaminopimelate <-> NADPH + NH3 + H+ + L-2-Amino-6-oxopimelate | cytosol | 1.4.1.16 | A4U99_RS15670 | -
rxn03012 | L-2-Amino-6-oxopimelate <-> H2O + H+ + tetrahydrodipicolinate | cytosol | 3.5.99.- | - | -
meso-2,6-diaminoheptanedioate carboxy-lyase (L-lysine-forming) | H+ + meso-2,6-Diaminopimelate -> CO2 + L-Lysine | cytosol | 4.1.1.20 | A4U99_RS15785 | -
2,3,4,5-Tetrahydrodipicolinate:NADP+ oxidoreductase | NADPH + H+ + Dihydrodipicolinate -> NADP + tetrahydrodipicolinate | cytosol | 1.3.1.26 | - | -

Genes: A4U99_RS15775, A4U99_RS05670, A4U99_RS01420, A4U99_RS15670, A4U99_RS15785